AGORA2 Klebsiella pneumoniae subsp pneumoniae LZ: NAD metabolism
Organism: Klebsiella pneumoniae subsp pneumoniae LZ
22 reactions and 31 genes.
Reactions are grouped by the subsystem they have in other AGORA2 strains.

- L-aspartate + H2O + O2 => Hydrogen peroxide + Ammonium + Oxaloacetate in the cytoplasm. L-aspartate oxidase (EC 1.4.3.16), encoded by WP_004144357.1 or Y1W_RS0120205. MetaNetX MNXR81763.
- L-aspartate + NAD+ => 2 H+ + Iminoaspartate + NADH in the cytoplasm. L-aspartate oxidase (EC 1.4.3.16), encoded by WP_016947434.1. MetaNetX MNXR68417.
- Dihydroxyacetone phosphate + Iminoaspartate => 2 H2O + phosphate + quinolinate(2-) in the cytoplasm. quinolinate synthase (EC 4.1.99.-), encoded by Y1W_RS0118000 or WP_002895074.1. MetaNetX MNXR84092.
- 2 H+ + 5-Phospho-alpha-D-ribose 1-diphosphate + quinolinate(2-) => CO2 + Nicotinate D-ribonucleotide + Diphosphate in the cytoplasm. Nicotinate-Nucleotide Diphosphorylase (Carboxylating) (EC 2.4.2.19), encoded by Y1W_RS0103375 or WP_002889733.1. Rhea 12736; KEGG R03348; MetaNetX MNXR101980.
- ATP + H+ + Nicotinate D-ribonucleotide => Deamino-NAD+ + Diphosphate in the cytoplasm. Nicotinate-Nucleotide Adenylyltransferase (EC 2.7.7.1, 2.7.7.18), encoded by Y1W_RS0112485 or Y1W_RS0112485. Rhea 22863; KEGG R03005; MetaNetX MNXR101978.
- ATP + Deamino-NAD+ + Ammonium => AMP + H+ + NAD+ + Diphosphate in the cytoplasm. NAD synthase (nh3) (EC 6.3.1.5, 6.3.5.1), encoded by Y1W_RS0121940 or WP_016947299.1. Rhea 21191; KEGG R00189; MetaNetX MNXR101897.
- ATP + Deamino-NAD+ + L-glutamine + H2O => AMP + L-glutamate + H+ + NAD+ + Diphosphate in the cytoplasm. NAD Synthase (Glutamine-Hydrolysing) (EC 6.3.5.1), encoded by WP_016947299.1. Rhea 24387; KEGG R00257; MetaNetX MNXR97678.
- 5,6-Dimethylbenzimidazole + Nicotinate D-ribonucleotide => N1-(5-Phospho-alpha-D-ribosyl)-5,6-dimethylbenzimidazole + H+ + Nicotinate in the cytoplasm. Nicotinate-nucleotide dimethylbenzimidazole phosphoribosyltransferase (EC 2.4.2.21), encoded by WP_016946971.1 or Y1W_RS0114680 or Y1W_RS0125245 or WP_014907001.1. MetaNetX MNXR3837.
- H+ + Nicotinate + 5-Phospho-alpha-D-ribose 1-diphosphate => Nicotinate D-ribonucleotide + Diphosphate in the cytoplasm. NAPRTase (EC 2.4.2.11), encoded by Y1W_RS0115140 or WP_002898217.1. MetaNetX MNXR101910.
- H2O + Nicotinate D-ribonucleotide => Nicotinate D-ribonucleoside + phosphate in the cytoplasm. Nicotinate D-Ribonucleotide Phosphohydrolase (EC 3.1.3.-, 3.1.3.5), encoded by Y1W_RS0108335 or Y1W_RS0121095. Rhea 30938; KEGG R03346; MetaNetX MNXR102027.
- H+ + Nicotinate + alpha-D-Ribose 1-phosphate <=> Nicotinate D-ribonucleoside + phosphate in the cytoplasm. nucleotide phosphatase (EC 2.4.2.1), encoded by Y1W_RS0103970 or WP_002887789.1. MetaNetX MNXR3856.
- L-aspartate + Fumarate => H+ + Iminoaspartate + Succinate in the cytoplasm. L-aspartate oxidase (EC 1.4.3.16), no gene assigned.
- L-aspartate + O2 => Hydrogen peroxide + H+ + Iminoaspartate in the cytoplasm. L-aspartate oxidase (EC 1.4.3.16), encoded by WP_004144357.1 or Y1W_RS0120205. MetaNetX MNXR81767.
- L-aspartate + NADP+ => 2 H+ + Iminoaspartate + NADPH in the cytoplasm. L-aspartate:nad[c]P+ oxidoreductase (deaminating) (EC 1.4.1.21), encoded by WP_016947434.1. MetaNetX MNXR75066.
- ATP + NAD+ => ADP + H+ + NADP+ in the cytoplasm. NAD Kinase (EC 2.7.1.23), encoded by Y1W_RS0126295. Rhea 18632; KEGG R00104; MetaNetX MNXR101882.
- dTTP + NAD+ => dTDP + H+ + NADP+ in the cytoplasm. NAD kinase (dTTP) (EC 2.7.1.23), encoded by Y1W_RS0126295. MetaNetX MNXR94325.
- H2O + NADP+ => NAD+ + phosphate in the cytoplasm. NADP phosphatase (EC 3.1.3.-, 3.1.3.1, 3.1.3.2), encoded by WP_002911505.1.
- ATP + H+ + NMN => NAD+ + Diphosphate in the cytoplasm. nicotinamide-nucleotide adenylyltransferase (EC 2.7.7.1, 2.7.7.18), encoded by Y1W_RS0103945 or Y1W_RS0112485. Rhea 21363; KEGG R00137; MetaNetX MNXR95841.
- ADP + H+ + NMN => ATP + N-Ribosylnicotinamide in the cytoplasm. NMN phosphatase (EC 3.1.3.2), encoded by Y1W_RS0103945 or Y1W_RS0103795. MetaNetX MNXR4644.
- phosphate + N-Ribosylnicotinamide <=> H+ + Nicotinamide + alpha-D-Ribose 1-phosphate in the cytoplasm. Purine-Nucleoside Phosphorylase (EC 2.4.2.-, 2.4.2.1), encoded by Y1W_RS0103970 or WP_002887789.1. KEGG R02294; MetaNetX MNXR103048.
- H2O + Nicotinamide => Nicotinate + Ammonium in the cytoplasm. nicotinamidase (EC 3.5.1.19), encoded by WP_002898927.1 or Y1W_RS0105670. MetaNetX MNXR83458.
- NAD+ + NADPH <=> NADH + NADP+ in the cytoplasm. NAD(P) transhydrogenase (B-specific) (EC 1.6.1.1), encoded by Y1W_RS0121170 or WP_002883016.1 or Y1W_RS0104305 or Y1W_RS0104310 or WP_002903386.1. MetaNetX MNXR3771.